Phenylalanine metabolism in an organism or community that the file does not name
Subsystem of 1496.3126.PATRIC.KEGGprot.bhi (csbl/cdifficile_diet_interactions), a genome-scale metabolic model of an organism or community that the file does not name. It holds 15 reactions and 35 genes.
The model file names no subsystems; reactions are grouped by the subsystem or pathway that their identifiers have in BiGG, VMH, KEGG or MetaCyc, so a group may be only a fragment of its pathway.
The model names genes by KEGG entries, such as tep:TepRe1_2041. These are probably homologs, not this organism's own genes.

1. Phenylalanine Transaminase, EC 2.6.1.1, 2.6.1.5, 2.6.1.57
   L-Glutamate + Phenylpyruvate <-> 2-Oxoglutarate + L-Phenylalanine  (cytosol)
   Genes: tep:TepRe1_2041 or cdc:CD196_2223 or pdc:CDIF630_03092 or cdc:CD196_2064 or mdv:C5Q96_00430 or cdf:CD630_13390 or cdf:CD630_01070 or cdf:CD630_15490

2. L-Phenylalanine:oxygen 2-oxidoreductase (decarboxylating), EC 1.11.1.21, 1.11.1.7, 1.13.12.9
   O2 + L-Phenylalanine -> 2-Phenylacetamide + H2O + CO2  (cytosol)

3. 2-phenylacetamide amidohydrolase, EC 3.5.1.4
   2-Phenylacetamide + H2O + H+ <-> NH3 + PACT  (cytosol)
   Genes: fbt:D770_25305 or lagg:B0E33_10030

4. Phenylacetate-Coa Ligase, EC 6.2.1.30
   ATP + CoA + PACT -> Phenylacetyl-CoA + PPi + AMP + 2 H+  (cytosol)
   Genes: dalk:DSCA_28400 or dwd:DSCW_47150 or dba:Dbac_1405

5. 3-oxo-5,6-dehydrosuberyl-CoA thiolase, EC 2.3.1.16
   CoA + (5Z)-7-carboxy-3-oxohept-5-enoyl-CoA <-> Acetyl-CoA + 5-Carboxy-2-pentenoyl-CoA  (cytosol)
   Genes: nfa:NFA_41970

6. Acetaldehyde Dehydrogenase (Acetylating), EC 1.2.1.10
   NAD + CoA + Acetaldehyde <-> NADH + Acetyl-CoA + H+  (cytosol)
   Genes: cdc:CD196_2753 or cdc:CD196_0353 or cdc:CD196_1792

7. Succinyl-CoA:acetyl-CoA C-acyltransferase, EC 2.3.1.-, 2.3.1.16, 2.3.1.174
   Acetyl-CoA + Succinyl-CoA <-> 3-Oxoadipyl-CoA + CoA  (cytosol)

8. 3-Hydroxyadipyl-Coa Dehydrogenase, EC 1.1.1.157, 1.1.1.35
   (3S)-3-Hydroxyadipyl-CoA + NAD <-> 3-Oxoadipyl-CoA + NADH + H+  (cytosol)
   Genes: cdf:CD630_10580

9. 2-(1,2-Epoxy-1,2-Dihydrophenyl)Acetyl-Coa Isomerase, EC 5.3.3.18
   2-Oxepin-2(3H)-ylideneacetyl-CoA -> 2-(1,2-Epoxy-1,2-dihydrophenyl)acetyl-CoA  (cytosol)
   Genes: nfa:NFA_41970

10. trans-Cinnamate,NADH:oxygen oxidoreductase (2,3-hydroxylating), EC 1.14.12.19
   (E)-Cinnamate + NADH + O2 + H+ -> cis-3-(3-Carboxyethenyl)-3,5-cyclohexadiene-1,2-diol + NAD  (cytosol)
   Genes: mten:GWK48_09685

11. Phenylpropanoate:NAD+ delta2-oxidoreductase, EC 1.3.1.31
   NADH + H+ + (E)-Cinnamate <-> Phenylpropanoate + NAD  (cytosol)
   Genes: twi:Thewi_0323 or nth:Nther_1022 or tep:TepRe1_1798

12. 3-phenylpropanoate,NADH:oxygen oxidoreductase (2,3-hydroxylating), EC 1.14.12.19
   Phenylpropanoate + NADH + O2 + H+ -> cis-3-(3-carboxyethyl)-3,5-cyclohexadiene-1,2-diol + NAD  (cytosol)
   Genes: mten:GWK48_09685

13. N-Benzoylglycine amidohydrolase, EC 3.5.1.32
   Hippurate + H2O <-> Benzoate + Glycine  (cytosol)
   Genes: ear:CCG31310 or cpau:EHF44_05290 or cjj:CJJ81176_1004 or ngl:RG1141_CH37520 or neo:CYG48_17335 or rjg:CCGE525_33350 or sht:KO02_09355 or bapi:BBC0122_000750 or ngg:RG540_CH38170 or roy:G3A56_12125 or bage:BADSM9389_38660

14. Phenylpyruvate Dioxygenase, EC 1.13.11.27
   O2 + Phenylpyruvate -> 2-Hydroxyphenylacetate + CO2  (cytosol)
   Genes: eta:ETA_15010

15. Caffeoyl-CoA O-methyltransferase, EC 2.1.1.104
   Caffeoyl-CoA + S-Adenosyl-L-methionine <-> Feruloyl-CoA + S-Adenosyl-homocysteine + H+  (cytosol)
   Genes: bce:BC4378